Glyoxylate and dicarboxylate metabolism in Cronobacter sakazakii ES35
Subsystem of AGORA2 Cronobacter sakazakii ES35, a genome-scale metabolic model of Cronobacter sakazakii ES35, version 2.01. It holds 10 reactions and 20 genes.

1. 2-Hydroxy-3-oxoadipate glyoxylate-lyase (carboxylating)
   2-Hydroxy-3-oxoadipate + CO2 <=> 2-Oxoglutarate + glyoxylate + H+  (cytosol)
   Genes: WP_038860320.1 or UQ1_RS0115340

2. Glyoxylate Oxidase
   glyoxylate + H2O + NAD+ => 2 H+ + NADH + oxalate(2-)  (cytosol)
   Genes: UQ1_RS0112125 or WP_007850080.1

3. Glyoxylate synthase, reversible, EC 2.3.3.9
   CoA + H+ + L-malate <=> Acetyl-CoA + glyoxylate + H2O  (cytosol)
   Genes: 1159614.3.3857_44.peg

4. Formate Dehydrogenase, EC 1.2.1.2
   Formate + NAD+ => CO2 + NADH  (cytosol)
   Genes: UQ1_RS0109470 or UQ1_RS0106645 or (UQ1_RS0120285 or UQ1_RS0120290) or UQ1_RS0120275 or UQ1_RS0120280 or UQ1_RS0120295

5. Glycoaldehyde:CO2 ligase, EC 4.1.1.40
   CO2 + glycolaldehyde => H+ + 3-hydroxypyruvate  (cytosol)
   Genes: CsakCS931_RS00905

6. lacaldehyde reductase (S-propane-1,2-diol forming), EC 1.1.1.77
   H+ + (S)-lactaldehyde + NADH <=> (S)-propane-1,2-diol + NAD+  (cytosol)
   Genes: fucO or fucO

7. Phosphoglycolate Phosphatase, EC 3.1.3.18
   2-phosphonatoglycolate(3-) + H2O => glycolate + phosphate  (cytosol)
   Genes: gph or UQ1_RS0102680

8. tartronate semialdehyde reductase irreversible
   2-Hydroxy-3-oxopropanoate + H+ + NADH => D-glycerate + NAD+  (cytosol)
   Genes: (UQ1_RS0111220 or CsakCS931_RS06340) or (CsakCS931_RS06340 or UQ1_RS0111220)

9. Glycerate Kinase, EC 2.7.1.165, 2.7.1.31
   ATP + D-glycerate => D-Glycerate 2-phosphate + ADP + H+  (cytosol)
   Genes: pdxY or UQ1_RS0110820

10. tartronate semialdehyde reductase, NADP, EC 1.1.1.60
   2-Hydroxy-3-oxopropanoate + H+ + NADPH <=> D-glycerate + NADP+  (cytosol)
   Genes: (UQ1_RS0111220 or CsakCS931_RS06340) or (UQ1_RS0111220 or CsakCS931_RS06340)